Phenylalanine, tyrosine and tryptophan biosynthesis in Gardnerella vaginalis
Subsystem of 2702.527 (emmamglass/bacterialvaginosis_interactions), a genome-scale metabolic model of Gardnerella vaginalis. It holds 14 reactions and 14 genes.
The model file names no subsystems; reactions are grouped by the subsystem or pathway that their identifiers have in BiGG, VMH, KEGG or MetaCyc, so a group may be only a fragment of its pathway.
The model names genes by KEGG entries, such as gvh:HMPREF9231_0415. These are probably homologs, not this organism's own genes.

1. L-Arogenate hydro-lyase (decarboxylating), EC 4.2.1.51, 4.2.1.91
   Pretyrosine + H+ => L-Phenylalanine + H2O + CO2  (cytosol)
   Genes: gvh:HMPREF9231_0415 or vbr:A6E01_16510 or bbay:A4V04_08065

2. ATP:shikimate 3-phosphotransferase, EC 2.7.1.71
   Shikimate + ATP <=> 3-phosphoshikimate + ADP + H+  (cytosol)
   Genes: gvh:HMPREF9231_0450

3. 3-Phosphoshikimate 1-Carboxyvinyltransferase, EC 2.5.1.19
   Phosphoenolpyruvate + 3-phosphoshikimate => Phosphate + 5-O--1-Carboxyvinyl-3-phosphoshikimate  (cytosol)
   Genes: gvh:HMPREF9231_0977

4. Chorismate Synthase, EC 4.2.3.5
   5-O--1-Carboxyvinyl-3-phosphoshikimate => Phosphate + Chorismate  (cytosol)
   Genes: gvh:HMPREF9231_0449

5. Chorismate Mutase, EC 5.4.99.5
   Chorismate => Prephenate  (cytosol)
   Genes: gvh:HMPREF9231_1339 or gvh:HMPREF9231_0415 or jar:G7057_06415

6. Prephenate Dehydratase, EC 4.2.1.51, 4.2.1.91
   H+ + Prephenate => H2O + CO2 + Phenylpyruvate  (cytosol)
   Genes: gvh:HMPREF9231_0415 or vbr:A6E01_16510 or bbay:A4V04_08065

7. Prephenate Dehydrogenase, EC 1.3.1.12
   NAD + Prephenate => NADH + CO2 + p-hydroxyphenylpyruvate  (cytosol)
   Genes: gvh:HMPREF9231_0416

8. ANPRT, EC 2.4.2.18
   Anthranilate + PRPP => N-5-phosphoribosyl-anthranilate + PPi + H+  (cytosol)
   Genes: daa:AKL17_1428

9. N-(5-Phospho-beta-D-ribosyl)anthranilate ketol-isomerase, EC 5.3.1.24
   N-5-phosphoribosyl-anthranilate <=> 1-(2-carboxyphenylamino)-1-deoxyribulose 5-phosphate  (cytosol)

10. 1-(2-Carboxyphenylamino)-1-Deoxy-D-Ribulose-5-Phosphate Carboxy-Lyase(Cyclizing), EC 4.1.1.48
   1-(2-carboxyphenylamino)-1-deoxyribulose 5-phosphate + H+ => H2O + CO2 + Indoleglycerol phosphate  (cytosol)

11. Dahpsyn-Rxn.N, EC 2.5.1.54, 4.1.2.15
   H2O + Phosphoenolpyruvate + D-Erythrose4-phosphate => Phosphate + DAHP  (cytosol)
   Genes: gvg:HMPREF0421_20347

12. 3-Dehydroquinate-Synthase-Rxn.D, EC 4.2.3.4
   DAHP => 5-Dehydroquinate + Phosphate  (cytosol)
   Genes: gvh:HMPREF9231_0450

13. 3-DEHYDROQUINATE-DEHYDRATASE-RXN, EC 4.2.1.10
   5-Dehydroquinate <=> H2O + 3-Dehydroshikimate  (cytosol)
   Genes: gvh:HMPREF9231_0451

14. Shikimate 5-Dehydrogenase, EC 1.1.1.25, 1.1.1.282
   NADP + Shikimate <=> 3-Dehydroshikimate + NADPH + H+  (cytosol)
   Genes: ptp:RCA23_c30470 or gvg:HMPREF0421_20764